One subsystem of Lactobacillus satsumensis DSM 16230 = JCM 12392 (Tjmoutinho/Lactobacillus), a genome-scale metabolic model of Liquorilactobacillus satsumensis DSM 16230 = JCM 12392: 4 reactions and 4 genes.
The model file names no subsystems; reactions are grouped by the subsystem or pathway that their identifiers have in BiGG, VMH, KEGG or MetaCyc, so a group may be only a fragment of its pathway.

1. rxn03366, EC 1.2.1.-
   H2O + NADP + 5-(2'-Formylethyl)-4,6-dihydroxypicolinate <-> NADPH + 2 H+ + 5-(2'-Carboxyethyl)-4,6-dihydroxypicolinate  (cytosol)
   Genes: 1423801_._4_._peg_._2556 or 1423801_._4_._peg_._323

2. rxn03365, EC 1.2.1.-
   H2O + NAD + 5-(2'-Formylethyl)-4,6-dihydroxypicolinate <-> NADH + 2 H+ + 5-(2'-Carboxyethyl)-4,6-dihydroxypicolinate  (cytosol)
   Genes: 1423801_._4_._peg_._2556 or 1423801_._4_._peg_._323

3. 2-oxoadipate dehydrogenase complex, EC 1.2.4.2, 1.8.1.4, 2.3.1.61
   NAD + CoA + H+ + 2-Oxoadipate <-> NADH + CO2 + Glutaryl-CoA  (cytosol)
   Genes: 1423801_._4_._peg_._1171

4. Indole-3-acetamide amidohydrolase, EC 3.5.1.4
   H2O + Indole-3-acetamide -> NH3 + Indoleacetate  (cytosol)
   Genes: 1423801_._4_._peg_._1113

Genes: 1423801_._4_._peg_._2556, 1423801_._4_._peg_._323, 1423801_._4_._peg_._1171, 1423801_._4_._peg_._1113

Subsystem: Tryptophan metabolism